Reactions with no subsystem in Dialister pneumosintes (metagenomic species pangenome msp_1193) (part 1 of 2)
Subsystem of Gut microbiome atlas model msp_1193, a genome-scale metabolic model of Dialister pneumosintes (metagenomic species pangenome msp_1193). It holds 313 reactions.

1. Raffinose:raffinose alpha-D-galactosyltransferase (rxn00031), EC 2.4.1.166
   2 Melitose <=> Sucrose + 1F-alpha-D-Galactosylraffinose  (cytosol)

2. Triphosphate phosphohydrolase (rxn00106), EC 3.6.1.25, 3.6.1.1
   Phosphate + PPi => H2O + Triphosphate  (cytosol)

3. ATP:polyphosphate phosphotransferase (rxn00104), EC 2.7.4.1
   ADP + H+ + Triphosphate => ATP + PPi  (cytosol)

4. adenylate kinase (Inorganic triphosphate) (rxn10052), EC 2.7.4.3
   AMP + H+ + Triphosphate <=> ADP + PPi  (cytosol)

5. Adenosine 3',5'-bisphosphate 3'(2')-phosphohydrolase (rxn00137), EC 3.1.3.7
   H2O + Adenosine 3-5-bisphosphate => Phosphate + AMP + H+  (cytosol)

6. S-Adenosyl-L-homocysteine aminohydrolase (rxn00142), EC 3.5.4.28
   NH3 + S-Inosyl-L-homocysteine => H2O + S-Adenosyl-homocysteine + H+  (cytosol)

7. S-Adenosyl-L-methionine:uroporphyrin-III C-methyltransferase (rxn02776), EC 2.1.1.107
   2 S-Adenosyl-L-methionine + 2 H+ + Uroporphyrin III <=> 2 S-Adenosyl-homocysteine + Sirohydrochlorin  (cytosol)

8. uroporphyrinogen methyltransferase (rxn09557), EC 2.1.1.107
   2 S-Adenosyl-L-methionine + UroporphyrinogenIII <=> 2 S-Adenosyl-homocysteine + 4 H+ + Sirohydrochlorin  (cytosol)

9. sirohydrochlorin ferrochelatase (rxn12221)
   Fe2+ + Sirohydrochlorin <=> 2 H+ + Siroheme  (cytosol)

10. Biomass_Bacteria
   54.613 H2O + 59.98 ATP + 0.001787 NAD + 4.5e-05 NADH + 0.000335 NADPH + 0.000112 NADP + 0.000168 CoA + 0.01128 NH3 + 0.000223 FAD + 0.000223 Pyridoxal phosphate + 0.000223 S-Adenosyl-L-methionine + 0.000279 Acetyl-CoA + 0.2557 L-Glutamate + 0.000223 Heme + 0.003008 Mn2+ + 0.5953 Glycine + 0.003008 Zn2+ + 0.4991 L-Alanine + 0.2091 GTP + 0.3334 L-Lysine + 0.2342 L-Aspartate + 0.000223 GSH + 0.00376 Sulfate + 0.2874 L-Arginine + 0.1298 CTP + 0.2557 L-Glutamine + 0.2097 L-Serine + 0.000223 TPP + 0.003008 Cu2+ + 0.1493 L-Methionine + 0.1401 UTP + 0.004512 Ca2+ + 0.05523 L-Tryptophan + 0.18 L-Phenylalanine + 0.134 L-Tyrosine + 3.1e-05 Malonyl-CoA + 9.8e-05 Succinyl-CoA + 0.08899 L-Cysteine + 0.000223 Tetrahydrofolate + 0.004512 Cl- + 0.4378 L-Leucine + 0.02481 dATP + 0.03327 Putrescine + 0.0921 L-Histidine + 0.000223 5-10-Methylenetetrahydrofolate + 0.2148 L-Proline + 0.2342 L-Asparagine + 0.003008 Co2+ + 0.4119 L-Valine + 0.2465 L-Threonine + 0.000223 10-Formyltetrahydrofolate + 0.000223 Chorismate + 0.000223 Riboflavin + 0.02561 dGTP + 0.007519 Mg + 0.006744 Spermidine + 0.2823 L-Isoleucine + 0.000223 5-Methyltetrahydrofolate + 0.02561 dCTP + 0.02481 TTP + 0.000223 Siroheme + 5.5e-05 Bactoprenyl diphosphate + 0.006767 Fe2+ + 0.006767 fe3 + 0.001345 two linked disacharide tripeptide murein units (uncrosslinked, middle of chain) + 0.000605 two disacharide linked murein units, tripeptide crosslinked tetrapeptide (A2pm->D-ala) (middle of chain) + 0.005381 two linked disacharide tetrapeptide murein units (uncrosslinked, middle of chain) + 0.005448 two disacharide linked murein units, tetrapeptide corsslinked tetrapeptide (A2pm->D-ala) (middle of chain) + 0.000673 three disacharide linked murein units (tetrapeptide crosslinked tetrapeptide (A2pm->D-ala) & tetrapeptide corsslinked tetrapeptide (A2pm->D-ala)) (middle of chain) => 59.81 ADP + 58.8062 Phosphate + 0.7498 PPi + 59.81 H+ + Biomass  (cytosol)

11. Acetamide amidohydrolase (rxn00231), EC 3.5.1.4
   H2O + Acetamide => NH3 + Acetate  (cytosol)

12. Acetate:citrate-(pro-3S)-lyase(thiol-form) ligase (AMP-forming) (rxn06694), EC 6.2.1.22
   ATP + Acetate + H+ + Citrate (pro-3S)-lyase (thiol form) <=> PPi + AMP + Citrate (pro-3S)-lyase (acetyl form)  (cytosol)

13. Pyrophosphate:D-fructose-6-phosphate 1-phosphotransferase (rxn00551), EC 2.7.1.90
   PPi + D-fructose-6-phosphate => Phosphate + H+ + D-fructose-1,6-bisphosphate  (cytosol)

14. CTP:D-fructose-6-phosphate 1-phosphotransferase (rxn00554), EC 2.7.1.11
   CTP + D-fructose-6-phosphate => CDP + D-fructose-1,6-bisphosphate  (cytosol)

15. UTP:D-fructose-6-phosphate 1-phosphotransferase (rxn00556), EC 2.7.1.11
   UTP + D-fructose-6-phosphate => UDP + D-fructose-1,6-bisphosphate  (cytosol)

16. ITP:D-fructose-6-phosphate 1-phosphotransferase (rxn00557), EC 2.7.1.11
   ITP + D-fructose-6-phosphate => IDP + D-fructose-1,6-bisphosphate  (cytosol)

17. adentylate kinase (ITP) (rxn08067), EC 2.7.4.3
   AMP + ITP <=> ADP + IDP  (cytosol)

18. Glycerone phosphate phosphohydrolase (alkaline optimum) (rxn00743), EC 3.1.3.1
   H2O + Glycerone-phosphate => Phosphate + H+ + Glycerone  (cytosol)

19. Dethiobiotin:sulfur sulfurtransferase (rxn00796), EC 2.8.1.6
   2 S + Dethiobiotin => BIOT + H2S  (cytosol)

20. Biotin:apo-[acetyl-CoA:carbondioxide ligase (ADP-forming)] ligase (rxn06726), EC 6.3.4.15
   ATP + H+ + BIOT + Apo-[acetyl-CoA carboxylase] => PPi + AMP + Holo-[acetyl-CoA carboxylase]  (cytosol)

21. D-Galactose:NAD+ 1-oxidoreductase (rxn00809), EC 1.1.1.21
   NADH + Dulcose => NAD + 3 H+ + Galactose  (cytosol)

22. D-Galactose:NADP+ 1-oxidoreductase (rxn00811), EC 1.1.1.21
   NADPH + Dulcose => NADP + 3 H+ + Galactose  (cytosol)

23. Cystathionine L-homocysteine-lyase (deaminating) (rxn00950), EC 4.4.1.8
   H2O + Cystathionine <=> NH3 + Pyruvate + Homocysteine  (cytosol)

24. rxn05938, EC 1.2.7.1
   CoA + Pyruvate + Oxidizedferredoxin => CO2 + Acetyl-CoA + H+ + Reducedferredoxin  (cytosol)

25. Spermidine acetyltransferase (N8) (rxn09265), EC 2.3.1.57
   Acetyl-CoA + Spermidine => CoA + H+ + N8-Acetylspermidine  (cytosol)

26. Spermidine acetyltransferase (spermine) (rxn09949), EC 2.3.1.57
   2 Acetyl-CoA + Spermine => 2 CoA + 2 H+ + N1,N12-Diacetylspermine  (cytosol)

27. Acetyl-CoA:histone acetyltransferase (rxn11984), EC 2.3.1.48
   Acetyl-CoA + Histone-L-lysine => CoA + Acetylhistone  (cytosol)

28. acetyl-CoA:phosphinothricin N-acetyltransferase (rxn14279), EC 2.3.1.183
   Acetyl-CoA + Phosphinothricin <=> CoA + N-Acetylphinothricin  (cytosol)

29. 2-oxoglutarate synthase (rev) (rxn05939), EC 1.2.7.3
   CO2 + H+ + Succinyl-CoA + Reducedferredoxin <=> CoA + 2-Oxoglutarate + Oxidizedferredoxin  (cytosol)

30. 4-Hydroxy-L-glutamate:2-oxoglutarate aminotransferase (rxn02339), EC 2.6.1.23, 2.6.1.1
   2-Oxoglutarate + 4-Hydroxy-L-glutamate <=> L-Glutamate + 4-Hydroxy-2-oxoglutarate  (cytosol)

31. 10-Formyltetrahydrofolate:L-glutamate ligase (ADP-forming) (rxn01210), EC 6.3.2.12, 6.3.2.17
   ATP + L-Glutamate + 10-Formyltetrahydrofolate => ADP + Phosphate + H+ + 10-Formyl-THF-L-glutamate  (cytosol)

32. 10-Formyltetrahydrofolyl L-glutamate:L-glutamate gamma-ligase (rxn06882), EC 6.3.2.17
   ATP + L-Glutamate + 10-Formyl-THF-L-glutamate => ADP + Phosphate + H+ + 10-Formyl-THF-polyglutamate  (cytosol)

33. Aromatic-amino-acid:2-oxoglutarate aminotransferase (rxn02236), EC 2.6.1.57
   L-Glutamate + Aromatic oxo acid => 2-Oxoglutarate + 3 H+ + Aromatic amino acid  (cytosol)

34. 2-oxobutanoate:ferredoxin 2-oxidoreductase (CoA-propionylating) (rxn05940), EC 1.2.7.1, 1.2.7.2
   CoA + 2-Oxobutyrate + Oxidizedferredoxin <=> CO2 + H+ + Propionyl-CoA + Reducedferredoxin  (cytosol)

35. PDH2 (rxn10951), EC 1.2.7.1
   CoA + Pyruvate + FMN + H+ => CO2 + Acetyl-CoA + FMNH2  (cytosol)

36. TMDSf (rxn11007), EC 2.1.1.45
   5-10-Methylenetetrahydrofolate + dUMP + FMNH2 <=> FMN + Tetrahydrofolate + dTMP  (cytosol)

37. 5,6,7,8-Tetrahydrofolate:NAD+ oxidoreductase (rxn00685), EC 1.5.1.3
   NAD + Tetrahydrofolate => NADH + 3 H+ + Folate  (cytosol)

38. 5,6,7,8-Tetrahydrofolate:NADP+ oxidoreductase (rxn00687), EC 1.5.1.3
   NADP + Tetrahydrofolate => NADPH + 3 H+ + Folate  (cytosol)

39. rxn90005, EC 2.7.1.40
   Pyruvate + TTP <=> Phosphoenolpyruvate + dTDP  (cytosol)

40. S-(5-deoxy-D-ribos-5-yl)-L-homocysteine homocysteine-lyase (rxn00955), EC 4.4.1.21
   H2O + S-Ribosylhomocysteine => D-Ribose + Homocysteine  (cytosol)

41. N-D-ribosylpurine ribohydrolase (rxn01683), EC 3.2.2.1
   H2O + Nebularine <=> D-Ribose + Purine  (cytosol)

42. Lactose 6-phosphate galactohydrolase (rxn01228), EC 3.2.1.23
   H2O + Lactose-6-phosphate => Phosphate + H+ + LACT  (cytosol)

43. Lactose galactohydrolase (rxn00816), EC 3.2.1.108, 3.2.1.23
   H2O + LACT => D-Glucose + Galactose  (cytosol)

44. CTP:Sedoheptulose 7-phosphate 1-phosphotransferase (rxn01346), EC 2.7.1.11
   CTP + Sedoheptulose7-phosphate => CDP + Sedoheptulose 1,7-bisphosphate  (cytosol)

45. UTP:Sedoheptulose 7-phosphate 1-phosphotransferase (rxn01347), EC 2.7.1.11
   UTP + Sedoheptulose7-phosphate => UDP + Sedoheptulose 1,7-bisphosphate  (cytosol)

46. ITP:Sedoheptulose 7-phosphate 1-phosphotransferase (rxn01348), EC 2.7.1.11
   ITP + Sedoheptulose7-phosphate => IDP + Sedoheptulose 1,7-bisphosphate  (cytosol)

47. Pyrimidine-5'-nucleotide phosphoribo(deoxyribo)hydrolase (rxn01562), EC 3.2.2.10
   H2O + Pyrimidine 5'-nucleotide => 3 H+ + ribose-5-phosphate + Pyrimidine  (cytosol)

48. D-Sedoheptulose-7-phosphate:thiamin diphosphate (rxn04678), EC 2.2.1.1
   TPP + Sedoheptulose7-phosphate <=> ribose-5-phosphate + 2-(1,2-Dihydroxyethyl)-TPP  (cytosol)

49. D-xylulose-5-phosphate:thiamin diphosphate (rxn04676), EC 2.2.1.1, 2.2.1.3
   TPP + D-Xylulose5-phosphate <=> Glyceraldehyde3-phosphate + 2-(1,2-Dihydroxyethyl)-TPP  (cytosol)

50. Shikimate:NADP+ 5-oxidoreductase (rxn01741), EC 1.1.1.25
   NADPH + H+ + 5-Dehydroshikimate => NADP + Shikimate  (cytosol)

51. Lactaldehyde:NAD+ 1-oxidoreductase (rxn01835), EC 1.1.1.21
   NADH + H+ + 2-Oxopropanal => NAD + Lactaldehyde  (cytosol)

52. Propane-1,2-diol:NAD+ 1-oxidoreductase (rxn01879), EC 1.1.1.21
   NADPH + H+ + Lactaldehyde => NADP + 1,2-Propanediol  (cytosol)

53. 2-Propyn-1-al:NAD+ oxidoreductase (rxn02106), EC 1.2.1.3
   H2O + NAD + 2-Propyn-1-al => NADH + 2 H+ + Propynoate  (cytosol)

54. dTDPglucose 4-epimerase (rxn02138), EC 5.1.3.2
   dTDPglucose <=> dTDP-galactose  (cytosol)

55. Galactosylglycerol galactohydrolase (rxn02581), EC 3.2.1.23
   H2O + Galactosylglycerol => Glycerol + Galactose  (cytosol)

56. (S,S)-Butane-2,3-diol:NAD+ oxidoreductase (rxn02632), EC 1.1.1.76
   NAD + (S,S)-2,3-Butanediol <=> NADH + H+ + (S)-Acetoin  (cytosol)

57. N-Acetylmuramoyl-Ala amidohydrolase (rxn02875), EC 3.5.1.28
   H2O + N-Acetylmuramoyl-Ala <=> L-Alanine + N-Acetyl-D-muramoate  (cytosol)

58. N-Acetylmuramoyl-Ala amidohydrolase (rxn14346), EC 3.5.1.28
   H2O + N-Acetylmuramoyl-Ala <=> L-Alanine + N-Acetylmuramate  (cytosol)

59. 3-Phospho-D-erythronate hydro-lyase (rxn02936), EC 4.2.1.11
   3-Phospho-D-erythronate <=> H2O + Phosphoenol-4-deoxy-3-tetrulosonate  (cytosol)

60. (S)-4-Amino-5-oxopentanoate:NADP+ 5-oxidoreductase (rxn02990), EC 1.2.1.41
   NADP + Phosphate + L-Glutamate1-semialdehyde <=> NADPH + L-Glutamyl 1-phosphate  (cytosol)

61. Androstan-3alpha,17beta-diol:NAD+ oxidoreductase (rxn03008), EC 1.1.1.53
   NADH + H+ + Androstanolone => NAD + Androstan-3alpha,17beta-diol  (cytosol)

62. Glycoprotein-N-acetyl-D-glucosaminyl-phospho-D-mannose (rxn03036), EC 3.1.4.45
   H2O + Glycoprotein N-acetyl-D-glucosaminyl-phospho-D-mannose => N-Acetyl-D-glucosamine + Glycoprotein phospho-D-mannose  (cytosol)

63. 3alpha,7alpha-Dihydroxy-5beta-cholestan-26-al:NAD+ oxidoreductase (rxn03106), EC 1.2.1.3
   H2O + NAD + 3alpha,7alpha-Dihydroxy-5beta-cholestan-26-al => NADH + 2 H+ + 3alpha,7alpha-Dihydroxy-5beta-cholestanate  (cytosol)

64. ATP:L-methione S-adenosyltransferase (rxn03264), EC 2.5.1.6
   H2O + ATP + Selenomethionine <=> Phosphate + PPi + Se-Adenosylselenomethionine  (cytosol)

65. Selenocystathionine Lysteine-lyase (deaminating) (rxn03374), EC 4.4.1.1
   H2O + Selenocystathionine <=> NH3 + 2-Oxobutyrate + Selenocysteine  (cytosol)

66. Undecaprenyl-diphospho-N-acetylmuramoyl-(N-acetylglucosamine)- (rxn03409), EC 6.3.1.2
   ATP + NH3 + Undecaprenyl-diphospho-N-acetylmuramoyl--N-acetylglucosamine-L-ala-D-glu-meso-2-6-diaminopimeloyl-D-ala-D-ala => ADP + Phosphate + H+ + Undecaprenyl-diphospho-N-acetylmuramoyl-(N-acetylglucosamine)-L-alanyl-D-glutaminyl-meso-2,6-diaminopimeloyl-D-alanyl-D-alanine  (cytosol)

67. Gal-beta1->3GalNAc-beta1->4Gal-beta1->4Glc-beta1->1'Cer (rxn03462), EC 3.2.1.23
   H2O + GA1 => Galactose + GA2  (cytosol)

68. ADPglucose:sn-glycerol-3-phosphate 2-beta-D-glucosyltransferase (rxn03553), EC 1.2.1.3
   H2O + 3-Chloroallyl aldehyde => 3 H+ + cis-3-Chloroacrylic acid  (cytosol)

69. UDPMurAc(oyl-L-Ala-D-gamma-Glu-L-Lys-D-Ala-D-Ala):undecaprenyl- (rxn03902), EC 2.7.8.13
   Undecaprenylphosphate + UDP-N-acetylmuramoyl-L-alanyl-D-glutamyl-L-lysyl-D-alanyl-D-alanine <=> UMP + N-acetylmuramoyl-L-alanyl-D-glutamyl-L-lysyl-D-alanyl-D-alanine-diphosphoundecaprenol  (cytosol)

70. UDP-N-acetylglucosamine-N-acetylmuramyl-(pentapeptide)pyrophosphoryl-undecaprenol N-acetylglucosamine transferase (rxn03405), EC 2.4.1.227
   UDP-N-acetylglucosamine + N-acetylmuramoyl-L-alanyl-D-glutamyl-L-lysyl-D-alanyl-D-alanine-diphosphoundecaprenol <=> UDP + Undecaprenyl-diphospho-N-acetylmuramoyl-(N-acetylglucosamine)-L-alanyl-D-glutamyl-L-lysyl-D-alanyl-D-alanine  (cytosol)

71. Undecaprenyl-diphospho-N-acetylmuramoyl-(N-acetylglucosamine)- (rxn03406), EC 6.3.1.2
   ATP + NH3 + Undecaprenyl-diphospho-N-acetylmuramoyl-(N-acetylglucosamine)-L-alanyl-D-glutamyl-L-lysyl-D-alanyl-D-alanine => ADP + Phosphate + H+ + Undecaprenyl-diphospho-N-acetylmuramoyl-(N-acetylglucosamine)-L-alanyl-D-glutaminyl-L-lysyl-D-alanyl-D-alanine  (cytosol)

72. nitric oxide, NAD(P)H2:oxygen oxidoreductase (rxn03990), EC 1.14.12.17
   NADH + 2 O2 + 2 NO => NAD + H+ + 2 Nitrate  (cytosol)

73. nitric oxide, NADPH2:oxygen oxidoreductase (rxn03991), EC 1.14.12.17
   NADPH + 2 O2 + 2 NO => NADP + H+ + 2 Nitrate  (cytosol)

74. L-serine:NADP+ 3-oxidoreductase (rxn04137), EC 1.1.1.276
   NADPH + H+ + 2-Aminomalonate semialdehyde => NADP + L-Serine  (cytosol)

75. Phosphatidylserine syntase (n-C12:0) (rxn09205), EC 2.7.8.8
   L-Serine + CDP-1,2-didodecanoylglycerol => CMP + H+ + phosphatidylserine didodecanoyl  (cytosol)

76. Phosphatidylserine decarboxylase (n-C12:0) (rxn09197), EC 4.1.1.65
   2 H+ + phosphatidylserine didodecanoyl <=> CO2 + phosphatidylethanolamine didodecanoyl  (cytosol)

77. Phospholipase A1 (phosphatidylethanolamine, n-C12:0) (periplasm) (rxn09130), EC 3.1.1.32
   H2O + phosphatidylethanolamine didodecanoyl => H+ + ddca + 2-Acyl-sn-glycero-3-phosphoethanolamine dodecanoyl  (cytosol)

78. fatty-acid-CoA ligase (dodecanoate transport via vectoral Co-A coupling) (rxn08449), EC 6.2.1.3
   ATP + CoA + H+ + ddca => PPi + AMP + Lauroyl-CoA  (cytosol)

79. Phosphatidylserine syntase (n-C14:0) (rxn09206), EC 2.7.8.8
   L-Serine + CDP-1,2-ditetradecanoylglycerol => CMP + H+ + phosphatidylserine ditetradecanoyl  (cytosol)

80. Phosphatidylserine decarboxylase (n-C14:0) (rxn09198), EC 4.1.1.65
   2 H+ + phosphatidylserine ditetradecanoyl <=> CO2 + phosphatidylethanolamine ditetradecanoyl  (cytosol)

81. Phospholipase A1 (phosphatidylethanolamine, n-C14:0) (periplasm) (rxn09131), EC 3.1.1.32
   H2O + phosphatidylethanolamine ditetradecanoyl => H+ + Myristic acid + 2-Acyl-sn-glycero-3-phosphoethanolamine tetradecanoyl  (cytosol)

82. Phosphatidylserine syntase (n-C14:1) (rxn09207), EC 2.7.8.8
   L-Serine + CDP-1,2-ditetradec-7-enoylglycerol => CMP + H+ + phosphatidylserine ditetradec-7-enoyl  (cytosol)

83. Phosphatidylserine decarboxylase (n-C14:1) (rxn09199), EC 4.1.1.65
   2 H+ + phosphatidylserine ditetradec-7-enoyl <=> CO2 + phosphatidylethanolamine ditetradec-7-enoyl  (cytosol)

84. Phospholipase A1 (phosphatidylethanolamine, n-C14:1) (periplasm) (rxn09132), EC 3.1.1.32
   H2O + phosphatidylethanolamine ditetradec-7-enoyl => H+ + tetradecenoate + 2-Acyl-sn-glycero-3-phosphoethanolamine tetradec-7-enoyl  (cytosol)

85. fatty-acid-CoA ligase (tetradecenoate transport via vectoral Co-A coupling) (rxn08451), EC 6.2.1.3
   ATP + CoA + H+ + tetradecenoate => PPi + AMP + Tetradecenoyl-CoA  (cytosol)

86. Phosphatidylserine syntase (n-C16:0) (rxn09208), EC 2.7.8.8
   L-Serine + CDP-1,2-dihexadecanoylglycerol => CMP + H+ + phosphatidylserine dihexadecanoyl  (cytosol)

87. Phosphatidylserine decarboxylase (n-C16:0) (rxn09200), EC 4.1.1.65
   2 H+ + phosphatidylserine dihexadecanoyl <=> CO2 + phosphatidylethanolamine dihexadecanoyl  (cytosol)

88. Phospholipase A1 (phosphatidylethanolamine, n-C16:0) (periplasm) (rxn09133), EC 3.1.1.32
   H2O + phosphatidylethanolamine dihexadecanoyl => H+ + Palmitate + 2-Acyl-sn-glycero-3-phosphoethanolamine (n-C16:0)  (cytosol)

89. Phosphatidylserine syntase (n-C16:1) (rxn09209), EC 2.7.8.8
   L-Serine + CDP-1,2-dihexadec-9-enoylglycerol => CMP + H+ + phosphatidylserine dihexadec-9-enoyl  (cytosol)

90. Phosphatidylserine decarboxylase (n-C16:1) (rxn09201), EC 4.1.1.65
   2 H+ + phosphatidylserine dihexadec-9-enoyl <=> CO2 + phosphatidylethanolamine dihexadec-9enoyl  (cytosol)

91. Phospholipase A1 (phosphatidylethanolamine, n-C16:1) (periplasm) (rxn09134), EC 3.1.1.32
   H2O + phosphatidylethanolamine dihexadec-9enoyl => H+ + hexadecenoate + 2-Acyl-sn-glycero-3-phosphoethanolamine hexadec-9-enoyl  (cytosol)

92. fatty-acid-CoA ligase (hexadecenoate transport via vectoral Co-A coupling) (rxn08453), EC 6.2.1.3
   ATP + CoA + H+ + hexadecenoate => PPi + AMP + Hexadecenoyl-CoA  (cytosol)

93. Phosphatidylserine syntase (n-C18:0) (rxn09210), EC 2.7.8.8
   L-Serine + CDP-1,2-dioctadecanoylglycerol => CMP + H+ + phosphatidylserine dioctadecanoyl  (cytosol)

94. Phosphatidylserine decarboxylase (n-C18:0) (rxn09202), EC 4.1.1.65
   2 H+ + phosphatidylserine dioctadecanoyl <=> CO2 + phosphatidylethanolamine dioctadecanoyl  (cytosol)

95. Phospholipase A1 (phosphatidylethanolamine, n-C18:0) (periplasm) (rxn09135), EC 3.1.1.32
   H2O + phosphatidylethanolamine dioctadecanoyl => H+ + ocdca + 2-Acyl-sn-glycero-3-phosphoethanolamine (n-C18:0)  (cytosol)

96. fatty-acid-CoA ligase (octadecanoate transport via vectoral Co-A coupling) (rxn08454), EC 6.2.1.3
   ATP + CoA + H+ + ocdca => PPi + AMP + strcoa  (cytosol)

97. G3POA_BS (rxn05269), EC 2.3.1.15
   Glycerol-3-phosphate + 0.1 Palmitoyl-CoA + 0.03 strcoa + 0.03 Myristoyl-CoA + 0.07 fa11coa + 0.17 fa12coa + 0.01 fa1coa + 0.2 fa3coa + 0.34 fa4coa + 0.05 fa6coa <=> CoA + 0.01 1ag3p_BS  (cytosol)

98. glycerol-3-phosphate O-acyltransferase (rxn10410), EC 2.3.1.15
   Glycerol-3-phosphate + 0.1 Palmitoyl-CoA + 0.03 strcoa + 0.03 Myristoyl-CoA + 0.07 Iso-C17:0 CoA + 0.17 Anteiso-C17:0 CoA + 0.01 Iso-C14:0 CoA + 0.2 Iso-C15:0 CoA + 0.34 Anteiso-C15:0 CoA + 0.05 Iso-C16:0 CoA <=> CoA + 0.01 1ag3p_BS  (cytosol)

99. stearoyl-1-acylglycerol-3-phosphate O-acyltransferase (rxn10213), EC 2.3.1.51
   strcoa + 1-octadecanoyl-sn-glycerol 3-phosphate => CoA + 1,2-dioctadecanoyl-sn-glycerol 3-phosphate  (cytosol)

100. CDP-diacylglycerol synthetase (n-C18:0) (rxn08311), EC 2.7.7.41
   CTP + 1,2-dioctadecanoyl-sn-glycerol 3-phosphate <=> PPi + CDP-1,2-dioctadecanoylglycerol  (cytosol)

101. Phospholipase A1 (phosphatidate, n-C18:0) (periplasm) (rxn09128), EC 3.1.1.32
   H2O + 1,2-dioctadecanoyl-sn-glycerol 3-phosphate => H+ + ocdca + 2-octadecanoyl-sn-glycerol 3-phosphate  (cytosol)

102. Phosphatidylserine syntase (n-C18:1) (rxn09211), EC 2.7.8.8
   L-Serine + CDP-1,2-dioctadec-11-enoylglycerol => CMP + H+ + phosphatidylserine dioctadec-11-enoyl  (cytosol)

103. Phosphatidylserine decarboxylase (n-C18:1) (rxn09203), EC 4.1.1.65
   2 H+ + phosphatidylserine dioctadec-11-enoyl <=> CO2 + phosphatidylethanolamine dioctadec-11-enoyl  (cytosol)

104. Phospholipase A1 (phosphatidylethanolamine, n-C18:1) (periplasm) (rxn09136), EC 3.1.1.32
   H2O + phosphatidylethanolamine dioctadec-11-enoyl => H+ + octadecenoate + 2-Acyl-sn-glycero-3-phosphoethanolamine octadec-11-enoyl  (cytosol)

105. fatty-acid-CoA ligase (octadecenoate transport via vectoral Co-A coupling) (rxn08455), EC 6.2.1.3
   ATP + CoA + H+ + octadecenoate => PPi + AMP + Octadecenoyl-CoA  (cytosol)

106. Phosphatidylserine syntase (Ecoli) (rxn10111), EC 2.7.8.8
   L-Serine + CDP-diacylglycerol => CMP + phosphatidylserine (Ecoli)  (cytosol)

107. Phosphatidylserine decarboxylase (Ecoli) (rxn10110), EC 4.1.1.65
   H+ + phosphatidylserine (Ecoli) => CO2 + Phosphatidylethanolamine (Ecoli)  (cytosol)

108. isoheptadecanoyl-CDPdiacylglycerol-serine O-phosphatidyltransferase (rxn10226), EC 2.7.8.8
   L-Serine + CDP-1,2-diisoheptadecanoylglycerol => CMP + H+ + Diisoheptadecanoylphosphatidylserine  (cytosol)

109. anteisoheptadecanoyl-CDPdiacylglycerol-serine O-phosphatidyltransferase (rxn10227), EC 2.7.8.8
   L-Serine + CDP-1,2-dianteisoheptadecanoylglycerol => CMP + H+ + Dianteisoheptadecanoylphosphatidylserine  (cytosol)

110. isotetradecanoyl-CDPdiacylglycerol-serine O-phosphatidyltransferase (rxn10228), EC 2.7.8.8
   L-Serine + CDP-1,2-diisotetradecanoylglycerol => CMP + H+ + Diisotetradecanoylphosphatidylserine  (cytosol)

111. isopentadecanoyl-CDPdiacylglycerol-serine O-phosphatidyltransferase (rxn10229), EC 2.7.8.8
   L-Serine + CDP-1,2-diisopentadecanoylglycerol => CMP + H+ + Diisopentadecanoylphosphatidylserine  (cytosol)

112. anteisopentadecanoyl-CDPdiacylglycerol-serine O-phosphatidyltransferase (rxn10230), EC 2.7.8.8
   L-Serine + CDP-1,2-dianteisopentadecanoylglycerol => CMP + H+ + Dianteisopentadecanoylphosphatidylserine  (cytosol)

113. isohexadecanoyl-CDPdiacylglycerol-serine O-phosphatidyltransferase (rxn10231), EC 2.7.8.8
   L-Serine + CDP-1,2-diisohexadecanoylglycerol => CMP + H+ + Diisohexadecanoylphosphatidylserine  (cytosol)

114. di-trans,poly-cis-decaprenyl-diphosphate:isopentenyl-diphosphate (rxn05030), EC 2.5.1.31
   Isopentenyldiphosphate + all trans Decaprenyl diphosphate => PPi + Bactoprenyl diphosphate  (cytosol)

115. murein polymerizing transglycosylase 2 (three linked units) (rxn08958)
   Undecaprenyl-diphospho-N-acetylmuramoyl--N-acetylglucosamine-L-ala-D-glu-meso-2-6-diaminopimeloyl-D-ala-D-ala + two linked disacharide pentapeptide murein units (uncrosslinked, middle of chain) <=> Bactoprenyl diphosphate + three linked disacharide pentapeptide murein units (uncrosslinked, middle of chain)  (cytosol)

116. murein crosslinking transpeptidase 1A:(A2pm->D-ala) (periplasm) (rxn08889)
   three linked disacharide pentapeptide murein units (uncrosslinked, middle of chain) <=> 2 D-Alanine + three disacharide linked murein units (pentapeptide crosslinked tetrapeptide (A2pm->D-ala) tetrapeptide corsslinked tetrapeptide (A2pm->D-ala)) (middle of chain)  (cytosol)

117. murein D,D-carboxypeptidase (murein5px4p) (periplasm) (rxn08890), EC 3.4.16.4
   H2O + two disacharide linked murein units, pentapeptide crosslinked tetrapeptide (A2pm->D-ala) (middle of chain) <=> D-Alanine + two disacharide linked murein units, tetrapeptide corsslinked tetrapeptide (A2pm->D-ala) (middle of chain)  (cytosol)

118. murein D,D-carboxypeptidase (murein5px4px4p) (periplasm) (rxn08891), EC 3.4.16.4
   H2O + three disacharide linked murein units (pentapeptide crosslinked tetrapeptide (A2pm->D-ala) tetrapeptide corsslinked tetrapeptide (A2pm->D-ala)) (middle of chain) <=> D-Alanine + three disacharide linked murein units (tetrapeptide crosslinked tetrapeptide (A2pm->D-ala) & tetrapeptide corsslinked tetrapeptide (A2pm->D-ala)) (middle of chain)  (cytosol)

119. murein D,D-carboxypeptidase (murein5p5p) (periplasm) (rxn08892), EC 3.4.16.4
   H2O + two linked disacharide pentapeptide murein units (uncrosslinked, middle of chain) <=> D-Alanine + two linked disacharide pentapeptide and tetrapeptide murein units (uncrosslinked, middle of chain)  (cytosol)

120. murein D,D-carboxypeptidase (murein5p4p) (periplasm) (rxn08893), EC 3.4.16.4
   H2O + two linked disacharide pentapeptide and tetrapeptide murein units (uncrosslinked, middle of chain) <=> D-Alanine + two linked disacharide tetrapeptide murein units (uncrosslinked, middle of chain)  (cytosol)

121. murein D,D-carboxypeptidase (murein5p3p) (periplasm) (rxn08894), EC 3.4.16.4
   H2O + two linked disacharide pentapeptide and tripeptide murein units (uncrosslinked, middle of chain) <=> D-Alanine + two linked disacharide tetrapeptide and tripeptide murein units (uncrosslinked, middle of chain)  (cytosol)

122. murein L,D-carboxypeptidase (murein4p3p) (periplasm) (rxn08929), EC 3.4.17.13
   H2O + two linked disacharide tetrapeptide and tripeptide murein units (uncrosslinked, middle of chain) <=> D-Alanine + two linked disacharide tripeptide murein units (uncrosslinked, middle of chain)  (cytosol)

123. murein D,D-endopeptidase (murein5px4p) (periplasm) (rxn08897)
   H2O + two disacharide linked murein units, pentapeptide crosslinked tetrapeptide (A2pm->D-ala) (middle of chain) <=> two linked disacharide pentapeptide and tetrapeptide murein units (uncrosslinked, middle of chain)  (cytosol)

124. 5'-ribonucleotide phosphohydrolase (rxn05050), EC 3.1.3.5
   H2O + 5'-Ribonucleotide => Phosphate + H+ + Ribonucleoside  (cytosol)

125. FACOAL140(ISO) (rxn05247), EC 6.2.1.3
   ATP + CoA + H+ + fa1 => PPi + AMP + fa1coa  (cytosol)

126. isotetradecanoyl-glycerol-3-phosphate O-acyltransferase (rxn10207), EC 2.3.1.15
   Glycerol-3-phosphate + fa1coa => CoA + 1-isotetradecanoyl-sn-glycerol 3-phosphate  (cytosol)

127. isotetradecanoyl-1-acylglycerol-3-phosphate O-acyltransferase (rxn10216), EC 2.3.1.51
   fa1coa + 1-isotetradecanoyl-sn-glycerol 3-phosphate => CoA + 1,2-diisotetradecanoyl-sn-glycerol 3-phosphate  (cytosol)

128. isotetradecanoyl-phosphatidate cytidylyltransferase (rxn10222), EC 2.7.7.41
   CTP + 1,2-diisotetradecanoyl-sn-glycerol 3-phosphate <=> PPi + CDP-1,2-diisotetradecanoylglycerol  (cytosol)

129. FACOAL150(anteiso) (rxn05248), EC 6.2.1.3
   ATP + CoA + H+ + fa4 => PPi + AMP + fa4coa  (cytosol)

130. anteisopentadecanoyl-glycerol-3-phosphate O-acyltransferase (rxn10209), EC 2.3.1.15
   Glycerol-3-phosphate + fa4coa => CoA + 1-anteisopentadecanoyl-sn-glycerol 3-phosphate  (cytosol)

131. anteisopentadecanoyl-1-acylglycerol-3-phosphate O-acyltransferase (rxn10218), EC 2.3.1.51
   fa4coa + 1-anteisopentadecanoyl-sn-glycerol 3-phosphate => CoA + 1,2-dianteisopentadecanoyl-sn-glycerol 3-phosphate  (cytosol)

132. anteisopentadecanoyl-phosphatidate cytidylyltransferase (rxn10224), EC 2.7.7.41
   CTP + 1,2-dianteisopentadecanoyl-sn-glycerol 3-phosphate <=> PPi + CDP-1,2-dianteisopentadecanoylglycerol  (cytosol)

133. FACOAL150(ISO) (rxn05249), EC 6.2.1.3
   ATP + CoA + H+ + fa3 => PPi + AMP + fa3coa  (cytosol)

134. isopentadecanoyl-glycerol-3-phosphate O-acyltransferase (rxn10208), EC 2.3.1.15
   Glycerol-3-phosphate + fa3coa => CoA + 1-isopentadecanoyl-sn-glycerol 3-phosphate  (cytosol)

135. isopentadecanoyl-1-acylglycerol-3-phosphate O-acyltransferase (rxn10217), EC 2.3.1.51
   fa3coa + 1-isopentadecanoyl-sn-glycerol 3-phosphate => CoA + 1,2-diisopentadecanoyl-sn-glycerol 3-phosphate  (cytosol)

136. isopentadecanoyl-phosphatidate cytidylyltransferase (rxn10223), EC 2.7.7.41
   CTP + 1,2-diisopentadecanoyl-sn-glycerol 3-phosphate <=> PPi + CDP-1,2-diisopentadecanoylglycerol  (cytosol)

137. FACOAL160(ISO) (rxn05250), EC 6.2.1.3
   ATP + CoA + H+ + fa6 => PPi + AMP + fa6coa  (cytosol)

138. isohexadecanoyl-glycerol-3-phosphate O-acyltransferase (rxn10210), EC 2.3.1.15
   Glycerol-3-phosphate + fa6coa => CoA + 1-isohexadecanoyl-sn-glycerol 3-phosphate  (cytosol)

139. isohexadecanoyl-1-acylglycerol-3-phosphate O-acyltransferase (rxn10219), EC 2.3.1.51
   fa6coa + 1-isohexadecanoyl-sn-glycerol 3-phosphate => CoA + 1,2-diisohexadecanoyl-sn-glycerol 3-phosphate  (cytosol)

140. isohexadecanoyl-phosphatidate cytidylyltransferase (rxn10225), EC 2.7.7.41
   CTP + 1,2-diisohexadecanoyl-sn-glycerol 3-phosphate <=> PPi + CDP-1,2-diisohexadecanoylglycerol  (cytosol)

141. FACOAL170(anteiso) (rxn05251), EC 6.2.1.3
   ATP + CoA + H+ + fa12 => PPi + AMP + fa12coa  (cytosol)

142. anteisoheptadecanoyl-glycerol-3-phosphate O-acyltransferase (rxn10206), EC 2.3.1.15
   Glycerol-3-phosphate + fa12coa => CoA + 1-anteisoheptadecanoyl-sn-glycerol 3-phosphate  (cytosol)

143. anteisoheptadecanoyl-1-acylglycerol-3-phosphate O-acyltransferase (rxn10215), EC 2.3.1.51
   fa12coa + 1-anteisoheptadecanoyl-sn-glycerol 3-phosphate => CoA + 1,2-dianteisoheptadecanoyl-sn-glycerol 3-phosphate  (cytosol)

144. anteisoheptadecanoyl-phosphatidate cytidylyltransferase (rxn10221), EC 2.7.7.41
   CTP + 1,2-dianteisoheptadecanoyl-sn-glycerol 3-phosphate <=> PPi + CDP-1,2-dianteisoheptadecanoylglycerol  (cytosol)

145. FACOAL170(ISO) (rxn05252), EC 6.2.1.3
   ATP + CoA + H+ + fa11 => PPi + AMP + fa11coa  (cytosol)

146. isoheptadecanoyl-glycerol-3-phosphate O-acyltransferase (rxn10205), EC 2.3.1.15
   Glycerol-3-phosphate + fa11coa => CoA + 1-isoheptadecanoyl-sn-glycerol 3-phosphate  (cytosol)

147. isoheptadecanoyl-1-acylglycerol-3-phosphate O-acyltransferase (rxn10214), EC 2.3.1.51
   fa11coa + 1-isoheptadecanoyl-sn-glycerol 3-phosphate => CoA + 1,2-diisoheptadecanoyl-sn-glycerol 3-phosphate  (cytosol)

148. isoheptadecanoyl-phosphatidate cytidylyltransferase (rxn10220), EC 2.7.7.41
   CTP + 1,2-diisoheptadecanoyl-sn-glycerol 3-phosphate <=> PPi + CDP-1,2-diisoheptadecanoylglycerol  (cytosol)

149. Chloride:hydrogen-peroxide oxidoreductase (rxn05762), EC 1.11.1.10
   H2O2 + 2 Cl- + 2 RH <=> 2 H2O + 2 RCl  (cytosol)